MEint4252_SEED_model (celawson87/reverseEcology): Fructose and mannose metabolism
Organism: an organism or community that the file does not name
3 reactions and 4 genes.
The model file names no subsystems; reactions are grouped by the subsystem or pathway that their identifiers have in BiGG, VMH, KEGG or MetaCyc, so a group may be only a fragment of its pathway.

- NAD + Sorbitol ⇌ H+ + NADH + D-Fructose in the cytosol_0. D-Glucitol:NAD+ 2-oxidoreductase (EC 1.1.1.15), encoded by kb|g.261699.CDS.132.
- D-mannose-6-phosphate ⇌ D-Mannose1-phosphate in the cytosol_0. D-Mannose 6-phosphate 1,6-phosphomutase (EC 5.4.2.8), encoded by kb|g.261699.CDS.347 or kb|g.261699.CDS.789.
- L-Rhamnulose 1-phosphate ⇌ L-Lactaldehyde + Glycerone-phosphate in the cytosol_0. L-Rhamnulose-1-phosphate lactaldehyde-lyase (EC 4.1.2.19), encoded by kb|g.261699.CDS.819 and kb|g.261699.CDS.819.

Genes: kb|g.261699.CDS.132, kb|g.261699.CDS.347, kb|g.261699.CDS.789, kb|g.261699.CDS.819